Pathway: Butanoate metabolism - Vibrio sp. dhg
KEGG pathway vid00650
Organism: Vibrio sp. dhg (Prokaryotes > Bacteria > other Gammaproteobacteria > Vibrio)
Projected from a reference pathway through KEGG orthologs, so not all of it need apply to this organism.
Only part of this genome's gene assignments is listed here.
Class: Metabolism > Carbohydrate metabolism

GABA (gamma-Aminobutyrate) shunt (module M00027, partly present)
1) L-Glutamate => 4-Aminobutanoate. Reaction R00261.
2) 4-Aminobutanoate <=> Succinate semialdehyde. 4-Aminobutanoate + 2-Oxoglutarate <=> Succinate semialdehyde + L-Glutamate (R01648, EC 2.6.1.19). Catalysed by 4-aminobutyrate aminotransferase / (S)-3-amino-2-methylpropionate transaminase / 5-aminovalerate transaminase: gabT (DBX26_08255), gabT (DBX26_23235), gabT (DBX26_23940).
3) Succinate semialdehyde => Succinate. Succinate semialdehyde + NAD+ + H2O <=> Succinate + NADH + H+ (R00713, EC 1.2.1.16). Catalysed by succinate-semialdehyde dehydrogenase / glutarate-semialdehyde dehydrogenase: DBX26_08260, DBX26_23230, DBX26_23915. Alternatively: Succinate semialdehyde + NADP+ + H2O <=> Succinate + NADPH + H+ (R00714, EC 1.2.1.16, 1.2.1.79). Catalysed by succinate-semialdehyde dehydrogenase / glutarate-semialdehyde dehydrogenase: DBX26_08260, DBX26_23230, DBX26_23915.

Further reactions
* Acetyl-CoA <=> Acetoacetyl-CoA. 2 Acetyl-CoA <=> CoA + Acetoacetyl-CoA (R00238, EC 2.3.1.9). Catalysed by acetyl-CoA C-acetyltransferase: DBX26_15825, DBX26_17895, DBX26_19260.
* (S)-3-Hydroxy-3-methylglutaryl-CoA => Acetoacetate + Acetyl-CoA. (S)-3-Hydroxy-3-methylglutaryl-CoA <=> Acetyl-CoA + Acetoacetate (R01360, EC 4.1.3.4). Catalysed by hydroxymethylglutaryl-CoA lyase: DBX26_15800, DBX26_17925.
* Acetoacetate => Acetoacetyl-CoA. ATP + Acetoacetate + CoA <=> AMP + Diphosphate + Acetoacetyl-CoA (R01357, EC 6.2.1.16). Catalysed by acetoacetyl-CoA synthetase: DBX26_23670.
* Succinate <=> Fumarate. Quinone + Succinate <=> Hydroquinone + Fumarate (R02164, EC 1.3.5.1). Catalysed by succinate dehydrogenase flavoprotein subunit: DBX26_04090; succinate dehydrogenase iron-sulfur subunit: sdhB (DBX26_04095); succinate dehydrogenase membrane anchor subunit: sdhD (DBX26_04085); succinate dehydrogenase flavoprotein subunit: frdA (DBX26_14170); succinate dehydrogenase iron-sulfur subunit: DBX26_14175; succinate dehydrogenase subunit D: DBX26_14185.
* Pyruvate => Acetyl-CoA. Acetyl-CoA + Formate <=> CoA + Pyruvate (R00212, EC 2.3.1.54). Catalysed by formate C-acetyltransferase: pflB (DBX26_04885).
* Pyruvate => (S)-2-Acetolactate. (S)-2-Acetolactate + CO2 <=> 2 Pyruvate (R00226, EC 2.2.1.6). Catalysed by acetolactate synthase I/II/III large subunit: DBX26_01600, DBX26_15310; acetolactate synthase I/III small subunit: DBX26_01605; acetolactate synthase II small subunit: DBX26_15315.
* Butanal => Butanoyl-CoA. Butanal + CoA + NAD+ <=> Butanoyl-CoA + NADH + H+ (R01172, EC 1.2.1.10). Catalysed by acetaldehyde dehydrogenase / alcohol dehydrogenase: DBX26_08525, DBX26_09895; acetaldehyde dehydrogenase: DBX26_06960.
* Crotonoyl-CoA => Butanoyl-CoA. Butanoyl-CoA + NAD+ <=> Crotonoyl-CoA + NADH + H+ (R01171, EC 1.3.1.44). Catalysed by enoyl-[acyl-carrier protein] reductase / trans-2-enoyl-CoA reductase (NAD+): DBX26_05930, DBX26_16530.
* Crotonoyl-CoA <=> (S)-3-Hydroxybutanoyl-CoA. (S)-3-Hydroxybutanoyl-CoA <=> Crotonoyl-CoA + H2O (R03026, EC 4.2.1.17). Catalysed by 3-hydroxyacyl-CoA dehydrogenase / enoyl-CoA hydratase / 3-hydroxybutyryl-CoA epimerase: DBX26_10275; 3-hydroxyacyl-CoA dehydrogenase / enoyl-CoA hydratase / 3-hydroxybutyryl-CoA epimerase / enoyl-CoA isomerase: fadB (DBX26_15550).
* (S)-3-Hydroxybutanoyl-CoA <=> Acetoacetyl-CoA. (S)-3-Hydroxybutanoyl-CoA + NAD+ <=> Acetoacetyl-CoA + NADH + H+ (R01975, EC 1.1.1.35). Catalysed by 3-hydroxyacyl-CoA dehydrogenase / enoyl-CoA hydratase / 3-hydroxybutyryl-CoA epimerase: DBX26_10275; 3-hydroxyacyl-CoA dehydrogenase / enoyl-CoA hydratase / 3-hydroxybutyryl-CoA epimerase / enoyl-CoA isomerase: fadB.
* (S)-3-Hydroxybutanoyl-CoA <=> (R)-3-Hydroxybutanoyl-CoA (R03276, EC 5.1.2.3). Catalysed by 3-hydroxyacyl-CoA dehydrogenase / enoyl-CoA hydratase / 3-hydroxybutyryl-CoA epimerase: DBX26_10275; 3-hydroxyacyl-CoA dehydrogenase / enoyl-CoA hydratase / 3-hydroxybutyryl-CoA epimerase / enoyl-CoA isomerase: fadB.
* (R)-3-Hydroxybutanoyl-CoA <=> Acetoacetyl-CoA. (R)-3-Hydroxybutanoyl-CoA + NADP+ <=> Acetoacetyl-CoA + NADPH + H+ (R01977, EC 1.1.1.36). Catalysed by acetoacetyl-CoA reductase: DBX26_19265.
* (R)-3-Hydroxybutanoyl-CoA <=> Poly-beta-hydroxybutyrate. n (R)-3-Hydroxybutanoyl-CoA <=> Poly-beta-hydroxybutyrate + n CoA (R04254, EC 2.3.1.304). Catalysed by poly[(R)-3-hydroxyalkanoate] polymerase subunit PhaC: DBX26_19250.
* (R)-3-((R)-3-Hydroxybutanoyloxy)butanoate <=> (R)-3-Hydroxybutanoate. (R)-3-((R)-3-Hydroxybutanoyloxy)butanoate + H2O <=> 2 (R)-3-Hydroxybutanoate (R00048, EC 3.1.1.22). Catalysed by hydroxybutyrate-dimer hydrolase: DBX26_15995.
* 4-Hydroxybutanoic acid <=> Succinate semialdehyde. 4-Hydroxybutanoic acid + NAD+ <=> Succinate semialdehyde + NADH + H+ (R01644, EC 1.1.1.61). Catalysed by 4-hydroxybutyrate dehydrogenase / sulfolactaldehyde 3-reductase: DBX26_22650.
* Glutaconyl-1-CoA => Crotonoyl-CoA. Glutaconyl-1-CoA <=> Crotonoyl-CoA + CO2 (R03028, EC 1.3.8.6, 7.2.4.5). Catalysed by carboxybiotin decarboxylase: DBX26_12410.
